Triacylglycerol Metabolism TG(14:1(9Z)/15:0/16:0) (SMP0006832, PW007690)

Organism: Saccharomyces cerevisiae
Category: Metabolite Pathway / Metabolic

Summary:
A triglyceride (TG, triacylglycerol, TAG, or triacylglyceride) is an ester derived from glycerol and three fatty acids. The biosynthesis of triacylglycerol is localized to the endoplasmic reticulum membrane and starts with glycerol 3-phosphate reacting with acyl-CoA through a glycerol-3-phosphate O-acyltransferase resulting in the release of lysophosphatidic acid (LPA). This, in turn, reacts with an acyl-CoA through a lipase complex resulting in the release of CoA and phosphatidic acid. Phosphatidic acid reacts with water through a phosphatidic acid phosphohydrolase 1 resulting in the release of a phosphate and a diacylglycerol. This reaction can be reversed through a CTP-dependent diacylglycerol kinase. The diacylglycerol reacts in the endoplasmic reticulum with an acyl-CoA through a diacylglycerol O-acyltransferase resulting in the release of coenzyme A and a triacylglycerol. Triacylglycerol metabolism begins with a reaction with water through lipase resulting in the release of a fatty acid, hydrogen ion, and a diacylglycerol. Diacylglycerol then reacts with a lipase 3 resulting in the release of a fatty acid and a monoacylglycerol. Monoacylglycerol reacts with monoglyceride lipase resulting in the release of a fatty acid in glycerol.

Steps:
1. long-chain fatty acyl-CoA + Glycerol 3-phosphate => Coenzyme A + LPA(14:1(9Z)/0:0); catalyst: glycerol-3-phosphate O-acyltransferase / dihydroxyacetone phosphate acyltransferase (GPT2); EC 2.3.1.15,2.3.1.42
2. long-chain fatty acyl-CoA + LPA(14:1(9Z)/0:0) => Coenzyme A + PA(14:1(9Z)/16:0); catalyst: oleoyl-CoA: lysophosphatidate acyltransferase (LOA1, ALE1, TGL4, SLC1, TGL5); EC 2.3.1.23,2.3.1.51
3. Water + PA(14:1(9Z)/16:0) => Phosphate + DG(14:1(9Z)/16:0/0:0); catalyst: Phosphatidic acid phosphohydrolase 1 (PAH1); EC 3.1.3.4
4. Water + DG(14:1(9Z)/16:0/0:0) => Palmitic acid + MG(15:0/0:0/0:0) + Hydrogen Ion; catalyst: Lipase 3 (TGL3); EC 3.1.1.3
5. MG(15:0/0:0/0:0) + DG(14:1(9Z)/16:0/0:0) => TG(14:1(9Z)/15:0/16:0)
6. Water + TG(14:1(9Z)/15:0/16:0) => Hydrogen Ion + Fatty Acid + DG(14:1(9Z)/16:0/0:0); catalyst: triacylglycerol lipase complex (TGL3, TGL4, TGL5, TGL1, TGL2); EC 3.1.1.13
7. long-chain fatty acyl-CoA + DG(14:1(9Z)/16:0/0:0) => Coenzyme A + TG(14:1(9Z)/15:0/16:0); catalyst: Diacylglycerol O-acyltransferase 1 (DGA1); EC 2.3.1.20,2.3.1.22
8. Cytidine triphosphate + DG(14:1(9Z)/16:0/0:0) => CDP + Hydrogen Ion + PA(14:1(9Z)/16:0); catalyst: CTP-dependent diacylglycerol kinase 1 (DGK1); EC 2.7.1.174
9. Water + MG(15:0/0:0/0:0) => Glycerol + Palmitic acid + Hydrogen Ion; catalyst: Monoglyceride lipase (YJU3); EC 3.1.1.23
10. long-chain fatty acyl-CoA + Glycerol 3-phosphate => Coenzyme A + LPA(14:1(9Z)/0:0); catalyst: Glycerol-3-phosphate O-acyltransferase (GPT2, SCT1); EC 2.3.1.15,2.3.1.42

Proteins:
Lipase 3 (TGL3, P40308); Lipase 2 (TGL2, P54857); Lipase 5 (TGL5, Q12043); Lipase 4 (TGL4, P36165); Diacylglycerol O-acyltransferase 1 (DGA1, Q08650); Sterol esterase TGL1 (TGL1, P34163); Monoglyceride lipase (YJU3, P28321); Glycerol-3-phosphate O-acyltransferase 2 (GPT2, P36148); Glycerol-3-phosphate O-acyltransferase 1 (SCT1, P32784); acyl-CoA:lyso-phospholipid acyltransferase (ALE1, Q08548); Probable 1-acyl-sn-glycerol-3-phosphate acyltransferase (SLC1, P33333); Lysophosphatidic acid:oleoyl-CoA acyltransferase 1 (LOA1, Q06508); glycerol-3-phosphate O-acyltransferase / dihydroxyacetone phosphate acyltransferase (GPT2, P36148); CTP-dependent diacylglycerol kinase 1 (DGK1, Q12382); Phosphatidic acid phosphohydrolase 1 (PAH1, P32567)

Metabolites:
CDP; Coenzyme A; Cytidine triphosphate; DG(14:1(9Z)/16:0/0:0); Fatty Acid; Glycerol; Glycerol 3-phosphate; Hydrogen Ion; LPA(14:1(9Z)/0:0); MG(15:0/0:0/0:0); PA(14:1(9Z)/16:0); Palmitic acid; Phosphate; TG(14:1(9Z)/15:0/16:0); Water; long-chain fatty acyl-CoA

References:
PMID 10515935, PMID 16916618, PMID 16267052, PMID 22345606, PMID 11544256, PMID 8196765, PMID 24374639, PMID 7608137, PMID 1332308, PMID 9169874, PMID 8972579, PMID 8203164, PMID 8408076, PMID 9169867